Pathway: Arginine biosynthesis - Arsenophonus apicola aApi_AU
KEGG pathway aapc00220
Organism: Arsenophonus apicola aApi_AU (Prokaryotes > Bacteria > Enterobacteria > Arsenophonus)
The steps and any description are KEGG's general ones. This genome's genes are matched to them by orthology.
Class: Metabolism > Amino acid metabolism

Reactions:
  L-Glutamate => N-Acetyl-L-glutamate. Acetyl-CoA + L-Glutamate <=> CoA + N-Acetyl-L-glutamate (R00259, EC 2.3.1.1). Catalysed by amino-acid N-acetyltransferase: argA (QG404_03650).
  N-Acetyl-L-citrulline => L-Citrulline. N-Acetyl-L-citrulline + H2O <=> Acetate + L-Citrulline (R09107, EC 3.5.1.16). Catalysed by acetylornithine deacetylase: argE (QG404_01895).
  Ammonia => L-Glutamine. ATP + L-Glutamate + Ammonia <=> ADP + Orthophosphate + L-Glutamine (R00253, EC 6.3.1.2). Catalysed by glutamine synthetase: glnA (QG404_01890).
  L-Glutamine => Carbamoyl phosphate. 2 ATP + L-Glutamine + HCO3- + H2O <=> 2 ADP + Orthophosphate + L-Glutamate + Carbamoyl phosphate (R00575, EC 6.3.5.5). Catalysed by carbamoyl-phosphate synthase large subunit: carB (QG404_04210); carbamoyl-phosphate synthase small subunit: carA (QG404_04205).
  N-Acetylornithine => L-Ornithine. N-Acetylornithine + H2O <=> Acetate + L-Ornithine (R00669, EC 3.5.1.16). Catalysed by acetylornithine deacetylase: argE.
  Ammonia <=> Carbamoyl phosphate. ATP + Ammonia + HCO3- <=> ADP + Carbamoyl phosphate + H2O (R00150, EC 2.7.2.2). Catalysed by carbamate kinase: arcC (QG404_03010).
  L-Glutamate <=> Ammonia. L-Glutamate + NADP+ + H2O <=> 2-Oxoglutarate + Ammonia + NADPH + H+ (R00248, EC 1.4.1.4). Catalysed by glutamate dehydrogenase (NADP+): gdhA (QG404_01395).
  L-Glutamine => Ammonia. L-Glutamine + H2O <=> L-Glutamate + Ammonia (R00256, EC 3.5.1.2, 6.3.5.5). Catalysed by glutaminase: glsB (QG404_11340); carbamoyl-phosphate synthase large subunit: carB; carbamoyl-phosphate synthase small subunit: carA.
  2-Oxoglutarate => L-Glutamate. L-Alanine + 2-Oxoglutarate <=> Pyruvate + L-Glutamate (R00258, EC 2.6.1.2). Catalysed by alanine-synthesizing transaminase: QG404_06635.
  2-Oxoglutarate => L-Glutamate. L-Aspartate + 2-Oxoglutarate <=> Oxaloacetate + L-Glutamate (R00355, EC 2.6.1.1). Catalysed by aspartate aminotransferase: QG404_10170.

Compounds on the reference map, across all species:
CO2; Ammonia; L-Glutamate; 2-Oxoglutarate; L-Aspartate; L-Arginine; L-Glutamine; L-Ornithine; Urea; Fumarate; Carbamoyl phosphate; L-Citrulline; N-Acetylornithine; N-Acetyl-L-glutamate; Urea-1-carboxylate; N-Acetyl-L-glutamate 5-semialdehyde; N-(L-Arginino)succinate; N-Acetyl-L-glutamate 5-phosphate; N-Acetyl-L-citrulline; LysW-L-glutamate; LysW-L-glutamyl 5-phosphate; LysW-L-glutamate 5-semialdehyde; LysW-L-ornithine

Related pathways:
  Citrate cycle (TCA cycle); Pyrimidine metabolism; Alanine, aspartate and glutamate metabolism; Arginine and proline metabolism; D-Amino acid metabolism; Nitrogen metabolism
